De Novo Triacylglycerol Biosynthesis TG(15:0/18:1(11Z)/20:4(5Z,8Z,11Z,14Z)) (SMP0073606, PW074622)

Organism: Bos taurus
Category: Metabolic

Description
A triglyceride (TG, triacylglycerol, TAG, or triacylglyceride) is an ester derived from glycerol and three fatty acids. Triglycerides are the main constituents of body fat in humans and other animals, as well as vegetable fat. They are also present in the blood to enable the bidirectional transference of adipose fat and blood glucose from the liver, and are a major component of human skin oils (Wikipedia). De novo biosynthesis of triglycerides is also known as the phosphatidic acid pathway, and it is mainly associated with the liver and adipose tissue. All membrane-localized enzymes are coloured dark green in the image. First, dihydroxyacetone phosphate (or glycerone phosphate) from glycolysis is used by the cytosolic enzyme glycerol-3-phosphate dehydrogenase [NAD(+)] to synthesize sn-glycerol 3-phosphate. Second, the mitochondrial outer membrane enzyme glycerol-3-phosphate acyltransferase esterifies an acyl-group to the sn-1 position of sn-glycerol 3-phosphate to form 1-acyl-sn-glycerol 3-phosphate (lysophosphatidic acid or LPA). The next three steps are localized to the endoplasmic reticulum membrane. The enzyme 1-acyl-sn-glycerol-3-phosphate acyltransferase converts LPA into phosphatidic acid (1,2-diacyl-sn-glycerol 3-phosphate) by esterifying an acyl-group to the sn-2 position of the glycerol backbone. Next, magnesium-dependent phosphatidate phosphatase catalyzes the conversion of phosphatidic acid into diacylglycerol. Last, the enzyme diacylglycerol O-acyltransferase synthesizes triacylglycerol from diacylglycerol and a fatty acyl-CoA.

Proteins
Glycerol-3-phosphate dehydrogenase [NAD(+)], cytoplasmic (GPD1, Q5EA88); Dihydroxyacetone phosphate acyltransferase (GNPAT, A4IF87); Lipin 1 (LPIN1, E1BPE8); Diacylglycerol O-acyltransferase 1 (DGAT1, Q8MK44); 1-acyl-sn-glycerol-3-phosphate acyltransferase alpha (AGPAT1, Q95JH2)

Metabolites
Arachidonyl-CoA; Coenzyme A; DG(15:0/18:1(11Z)/0:0); Dihydroxyacetone phosphate; Glycerol 3-phosphate; Hydrogen Ion; LPA(15:0/0:0); NAD; NADH; PA(15:0/18:1(11Z)); Pentadecanoyl-CoA; Phosphate; TG(15:0/18:1(11Z)/20:4(5Z,8Z,11Z,14Z)); Water; cis-Vaccenoyl-CoA

Reactions
1. NADH + Dihydroxyacetone phosphate + Hydrogen Ion => NAD + Glycerol 3-phosphate; catalysed by Glycerol-3-phosphate dehydrogenase [NAD(+)], cytoplasmic (GPD1)
2. Pentadecanoyl-CoA + Glycerol 3-phosphate => Coenzyme A + LPA(15:0/0:0); catalysed by Dihydroxyacetone phosphate acyltransferase (GNPAT)
3. Transport: LPA(15:0/0:0) [Mitochondrial Outer Membrane] => LPA(15:0/0:0) [Endoplasmic Reticulum Membrane]
4. LPA(15:0/0:0) + cis-Vaccenoyl-CoA => Coenzyme A + PA(15:0/18:1(11Z)); catalysed by 1-acyl-sn-glycerol-3-phosphate acyltransferase alpha (AGPAT1)
5. Water + PA(15:0/18:1(11Z)) => DG(15:0/18:1(11Z)/0:0) + Phosphate; catalysed by Lipin 1 (LPIN1)
6. DG(15:0/18:1(11Z)/0:0) + Arachidonyl-CoA => Coenzyme A + TG(15:0/18:1(11Z)/20:4(5Z,8Z,11Z,14Z)); catalysed by Diacylglycerol O-acyltransferase 1 (DGAT1)

Linked pathways
Glycolysis via Dihydroxyacetone phosphate